Cardiolipin Biosynthesis CL(18:0/16:1(9Z)/18:1(9Z)/18:1(9Z)) (SMP0093462, PW094483)

Organism: Rattus norvegicus
Category: Metabolic

Summary:
Cardiolipin (CL) is an important component of the inner mitochondrial membrane where it constitutes about 20% of the total lipid composition. It is essential for the optimal function of numerous enzymes that are involved in mitochondrial energy metabolism (Wikipedia). Cardiolipin biosynthesis occurs mainly in the mitochondria, but there also exists an alternative synthesis route for CDP-diacylglycerol that takes place in the endoplasmic reticulum. This second route may supplement this pathway. All membrane-localized enzymes are coloured dark green in the image. First, dihydroxyacetone phosphate (or glycerone phosphate) from glycolysis is used by the cytosolic enzyme glycerol-3-phosphate dehydrogenase [NAD(+)] to synthesize sn-glycerol 3-phosphate. Second, the mitochondrial outer membrane enzyme glycerol-3-phosphate acyltransferase esterifies an acyl-group to the sn-1 position of sn-glycerol 3-phosphate to form 1-acyl-sn-glycerol 3-phosphate (lysophosphatidic acid or LPA). Third, the enzyme 1-acyl-sn-glycerol-3-phosphate acyltransferase converts LPA into phosphatidic acid (PA or 1,2-diacyl-sn-glycerol 3-phosphate) by esterifying an acyl-group to the sn-2 position of the glycerol backbone. PA is then transferred to the inner mitochondrial membrane to continue cardiolipin synthesis. Fourth, magnesium-dependent phosphatidate cytidylyltransferase catalyzes the conversion of PA into CDP-diacylglycerol. Fifth, CDP-diacylglycerol--glycerol-3-phosphate 3-phosphatidyltransferase synthesizes phosphatidylglycerophosphate (PGP). Sixth, phosphatidylglycerophosphatase and protein-tyrosine phosphatase dephosphorylates PGP to form phosphatidylglycerol (PG). Last, cardiolipin synthase catalyzes the synthesis of cardiolipin by transferring a phosphatidyl group from a second CDP-diacylglycerol to PG. It requires a divalent metal cation cofactor.

Proteins:
Phosphatidate cytidylyltransferase (Cds2, G3V8W2); Phosphatidylglycerophosphatase and protein-tyrosine phosphatase 1 (Ptpmt1, G3V7B6); CDP-diacylglycerol--glycerol-3-phosphate 3-phosphatidyltransferase (Pgs1, D4A5W8); Cardiolipin synthase (CMP-forming) (Crls1, Q5U2V5); Glycerol-3-phosphate dehydrogenase [NAD(+)] (Gpd1l, D3ZAP9); Glycerol-3-phosphate acyltransferase 2, mitochondrial (Gpat2, D3ZI76); 1-acylglycerol-3-phosphate O-acyltransferase 1

Metabolites:
CDP-DG(18:0/16:1(9Z)); CDP-DG(18:1(9Z)/18:1(9Z)); CL(18:0/16:1(9Z)/18:1(9Z)/18:1(9Z)); Coenzyme A; Cytidine monophosphate; Cytidine triphosphate; Dihydroxyacetone phosphate; Glycerol 3-phosphate; Hydrogen Ion; LPA(18:0/0:0); NAD; NADH; PA(18:0/16:1(9Z)); PG(18:0/16:1(9Z)); PGP(18:0/16:1(9Z)); Palmitoleyl-CoA; Phosphate; Pyrophosphate; Stearoyl-CoA; Water

Reactions and transport:
1. NADH + Dihydroxyacetone phosphate + Hydrogen Ion => NAD + Glycerol 3-phosphate; catalysed by Glycerol-3-phosphate dehydrogenase [NAD(+)], cytoplasmic (Gpd1l)
2. Stearoyl-CoA + Glycerol 3-phosphate => Coenzyme A + LPA(18:0/0:0); catalysed by Glycerol-3-phosphate acyltransferase 2, mitochondrial (Gpat2)
3. LPA(18:0/0:0) + Palmitoleyl-CoA => Coenzyme A + PA(18:0/16:1(9Z)); catalysed by 1-acylglycerol-3-phosphate O-acyltransferase 1
4. Transport: PA(18:0/16:1(9Z)) [Mitochondrial Outer Membrane] => PA(18:0/16:1(9Z)) [Mitochondrial Inner Membrane]
5. Cytidine triphosphate + PA(18:0/16:1(9Z)) => Pyrophosphate + CDP-DG(18:0/16:1(9Z)); catalysed by Phosphatidate cytidylyltransferase (Cds2); EC 2.7.7.41
6. CDP-DG(18:0/16:1(9Z)) + Glycerol 3-phosphate => Cytidine monophosphate + PGP(18:0/16:1(9Z)); catalysed by CDP-diacylglycerol--glycerol-3-phosphate 3-phosphatidyltransferase (Pgs1); EC 2.7.8.5
7. Water + PGP(18:0/16:1(9Z)) => PG(18:0/16:1(9Z)) + Phosphate; catalysed by Phosphatidylglycerophosphatase and protein-tyrosine phosphatase 1 (Ptpmt1)
8. CDP-DG(18:1(9Z)/18:1(9Z)) + PG(18:0/16:1(9Z)) => Cytidine monophosphate + CL(18:0/16:1(9Z)/18:1(9Z)/18:1(9Z)); catalysed by Cardiolipin synthase (CMP-forming) (Crls1)

Linked pathways:
Glycolysis via Dihydroxyacetone phosphate